One subsystem of 1912896.5 (emmamglass/ProbioticsAndWomensHealth), a genome-scale metabolic model of Bacteroides ovatus: 4 reactions and 1 gene.
The model file names no subsystems; reactions are grouped by the subsystem or pathway that their identifiers have in BiGG, VMH, KEGG or MetaCyc, so a group may be only a fragment of its pathway.

1. (-)-Limonene,NADPH:oxygen oxidoreductase (6-hydroxylating), EC 1.14.13.48
   Limonene + NADPH + O2 + H+ => (-)-trans-Carveol + H2O + NADP  (cytosol)
   Genes: ag:AAC25032

2. Carveol Dehydrogenase, EC 1.1.1.243
   NADP + (-)-trans-Carveol <=> Carvol + NADPH + H+  (cytosol)
   Genes: ag:AAC25032

3. (-)-Limonene,NADPH:oxygen oxidoreductase (7-hydroxylating), EC 1.14.13.49
   NADPH + O2 + H+ + Limonene => Perillyl alcohol + H2O + NADP  (cytosol)
   Genes: ag:AAC25032

4. Geranyl-Diphosphate Diphosphate-Lyase [Cyclizing, (-)-Endo-Fenchol-Forming], EC 4.2.3.10
   H2O + Geranyldiphosphate <=> Fenchyl alcohol + PPi + H+  (cytosol)

Subsystem: Monoterpenoid biosynthesis